One subsystem of Pseudomonas_SEED_model (gregmedlock/psy_recon), a genome-scale metabolic model of an organism or community that the file does not name: 9 reactions and 13 genes.
The model file names no subsystems; reactions are grouped by the subsystem or pathway that their identifiers have in BiGG, VMH, KEGG or MetaCyc, so a group may be only a fragment of its pathway.

reaction | equation | compartment | EC | gene rule | PMID
1D myo Inositol 1 phosphate phosphohydrolase | H2O + Inositol 1-phosphate -> Phosphate + L-Inositol | cytosol_0 | 3.1.3.25 | AAO54940.1 or AAO54201.1 | -
1-phosphatidyl-1D-myo-inositol-3,4-bisphosphate 4-phosphohydrolase | H2O + 1-Phosphatidyl-1D-myo-inositol 3,4-bisphosphate <-> Phosphate + H+ + 1-Phosphatidyl-1D-myo-inositol 3-phosphate | cytosol_0 | 3.1.3.66 | AAO58823.1 | -
D-myo-Inositol-3,4-bisphosphate 4-phosphohydrolase | H2O + Inositol 3,4-bisphosphate <-> Phosphate + 2 H+ + Inositol 3-phosphate | cytosol_0 | 3.1.3.66 | AAO58823.1 | -
myo inositol hexakisphosphate 4 phosphohydrolase | H2O + Phytate <-> Phosphate + H+ + Inositol 1,2,3,5,6-pentakisphosphate | cytosol_0 | 3.1.3.26, 3.1.3.62 | AAO57349.1 or AAO55795.1 or AAO58712.1 or AAO53980.1 or AAO58385.1 | -
1D myo Inositol 4 phosphate phosphohydrolase | H2O + Inositol 4-phosphate -> Phosphate + L-Inositol | cytosol_0 | 3.1.3.25 | AAO54201.1 or AAO54940.1 | -
ATP:1D-myo-inositol-1,4,5-trisphosphate 3-phosphotransferase | ATP + Ins(1,4,5)P3 <-> ADP + Inositol 1,3,4,5-tetrakisphosphate | cytosol_0 | 2.7.1.127 | AAO57312.1 | -
2,4,6/3,5-Pentahydroxycyclohexanone hydro-lyase | 2-Inosose -> H2O + DKDI | cytosol_0 | 4.2.1.44 | AAO56508.1 or AAO56974.1 | -
3D 3 54 Trihydroxycyclohexane 1 2 dione acylhydrolase decyclizing | H2O + DKDI -> H+ + 5-Deoxy glucuronic acid | cytosol_0 | 3.7.1.-, 3.7.1.22 | AAO56970.1 | -
5 Deoxy glucuranate isomerase | 5-Deoxy glucuronic acid <-> DKH | cytosol_0 | 5.3.1.- | AAO56973.1 | -

Genes: AAO54940.1, AAO54201.1, AAO58823.1, AAO56973.1, AAO57349.1, AAO55795.1, AAO58712.1, AAO53980.1, AAO58385.1, AAO57312.1, AAO56508.1, AAO56974.1, AAO56970.1

Subsystem: Inositol phosphate metabolism